Alanine, aspartate and glutamate metabolism in Lentilactobacillus buchneri subsp. silagei CD034
Subsystem of Lactobacillus buchneri CD034 (Tjmoutinho/Lactobacillus), a genome-scale metabolic model of Lentilactobacillus buchneri subsp. silagei CD034. It holds 12 reactions and 15 genes.
The model file names no subsystems; reactions are grouped by the subsystem or pathway that their identifiers have in BiGG, VMH, KEGG or MetaCyc, so a group may be only a fragment of its pathway.

1. Succinate-semialdehyde:NADP+ oxidoreductase, EC 1.2.1.16, 1.2.1.79
   H2O + NADP + 4-Oxobutanoate → NADPH + Succinate + 2 H+  (cytosol)
   Genes: 1071400_._3_._peg_._384

2. N-Acetyl-L-aspartate amidohydrolase, EC 3.5.1.15
   H2O + N-Acetyl-L-aspartate ⇌ Acetate + L-Aspartate  (cytosol)
   Genes: 1071400_._3_._peg_._1357

3. L-aspartate:L-glutamine amido-ligase (AMP-forming), EC 6.3.5.4
   H2O + ATP + L-Aspartate + L-Glutamine → PPi + AMP + L-Glutamate + 2 H+ + L-Asparagine  (cytosol)
   Genes: 1071400_._3_._peg_._1318

4. L-Glutamate:ammonia ligase (ADP-forming), EC 6.3.1.2
   ATP + NH3 + L-Glutamate → ADP + Phosphate + L-Glutamine + H+  (cytosol)
   Genes: 1071400_._3_._peg_._1248

5. L-Glutamate:NADP+ oxidoreductase (deaminating), EC 1.4.1.3, 1.4.1.4
   H2O + NADP + L-Glutamate ⇌ NADPH + NH3 + 2-Oxoglutarate + H+  (cytosol)
   Genes: 1071400_._3_._peg_._212

6. L-Aspartate:2-oxoglutarate aminotransferase, EC 2.6.1.1
   2-Oxoglutarate + L-Aspartate ⇌ L-Glutamate + Oxaloacetate  (cytosol)
   Genes: 1071400_._3_._peg_._1160 or 1071400_._3_._peg_._1987 or 1071400_._3_._peg_._204 or 1071400_._3_._peg_._360 or 1071400_._3_._peg_._649

7. L-Asparagine amidohydrolase, EC 3.5.1.1, 3.5.1.38
   H2O + L-Asparagine → NH3 + L-Aspartate  (cytosol)
   Genes: 1071400_._3_._peg_._1974

8. L-Citrulline:L-aspartate ligase (AMP-forming), EC 6.3.4.5
   ATP + L-Aspartate + Citrulline ⇌ PPi + AMP + 2 H+ + L-Argininosuccinate  (cytosol)
   Genes: 1071400_._3_._peg_._780

9. 2-(Nomega-L-arginino)succinate arginine-lyase (fumarate-forming), EC 4.3.2.1
   L-Argininosuccinate ⇌ L-Arginine + Fumarate  (cytosol)
   Genes: 1071400_._3_._peg_._781

10. L-Aspartate ammonia-lyase, EC 3.5.1.38, 4.3.1.1
   L-Aspartate ⇌ NH3 + Fumarate  (cytosol)
   Genes: 1071400_._3_._peg_._821

11. Succinate-semialdehyde:NAD+ oxidoreductase, EC 1.2.1.16, 1.2.1.24
   H2O + NAD + 4-Oxobutanoate → NADH + Succinate + 2 H+  (cytosol)
   Genes: 1071400_._3_._peg_._384

12. Carbon-dioxide:ammonia ligase (ADP-forming,carbamate-phosphorylating), EC 6.3.4.16, 6.3.4.16-
   H2O + 2 ATP + CO2 + NH3 ⇌ 2 ADP + Phosphate + 3 H+ + Carbamoylphosphate  (cytosol)
   Genes: 1071400_._3_._peg_._1584